One subsystem of Anaerotruncus_SEED_model (itsamit/BovineGut), a genome-scale metabolic model of an organism or community that the file does not name: 19 reactions and 14 genes.
The model file names no subsystems; reactions are grouped by the subsystem or pathway that their identifiers have in BiGG, VMH, KEGG or MetaCyc, so a group may be only a fragment of its pathway.

- NADP + Pretyrosine → NADPH + CO2 + L-Tyrosine in the cytosol_0. L arogenate NADP plus oxidoreductase (EC 1.3.1.78, 1.3.1.79), encoded by fig|6666666.1104744.peg.1283.
- ATP + Shikimate ⇌ ADP + H+ + 3-phosphoshikimate in the cytosol_0. ATP:shikimate 3-phosphotransferase (EC 2.7.1.71), encoded by fig|6666666.1104744.peg.152.
- Phosphoenolpyruvate + 3-phosphoshikimate → Phosphate + 5-O--1-Carboxyvinyl-3-phosphoshikimate in the cytosol_0. Phosphoenolpyruvate:3-phosphoshikimate 5-O-(1-carboxyvinyl)-transferase (EC 2.5.1.19), no gene assigned.
- 5-O--1-Carboxyvinyl-3-phosphoshikimate → Phosphate + Chorismate in the cytosol_0. 5 O 1 Carboxyvinyl 3 phosphoshikimate phosphate lyase chorismate forming (EC 4.2.3.5), encoded by fig|6666666.1104744.peg.411.
- L-Glutamine + Chorismate → Pyruvate + L-Glutamate + H+ + Anthranilate in the cytosol_0. Chorismate pyruvate-lyase (amino-accepting) (EC 4.1.3.27), encoded by (fig|6666666.1104744.peg.1867) and unknown gene.
- Anthranilate + PRPP → PPi + H+ + N-5-phosphoribosyl-anthranilate in the cytosol_0. N 5 Phospho D ribosylanthranilate pyrophosphate phosphoribosyl transferase (EC 2.4.2.18), encoded by fig|6666666.1104744.peg.1866.
- N-5-phosphoribosyl-anthranilate ⇌ 1-(2-carboxyphenylamino)-1-deoxyribulose 5-phosphate in the cytosol_0. N-(5-Phospho-beta-D-ribosyl)anthranilate ketol-isomerase (EC 5.3.1.24), encoded by fig|6666666.1104744.peg.2019.
- H+ + 1-(2-carboxyphenylamino)-1-deoxyribulose 5-phosphate → H2O + CO2 + Indoleglycerol phosphate in the cytosol_0. 1 2 Carboxyphenylamino 1 deoxy D ribulose 5 phosphate carboxy lyasecyclizing (EC 4.1.1.48), encoded by fig|6666666.1104744.peg.1865.
- Indoleglycerol phosphate ⇌ Glyceraldehyde3-phosphate + indol in the cytosol_0. 1S 2R 1 C indol 3 ylglycerol 3 phosphate D glyceraldehyde 3 phosphate lyase (EC 4.1.2.8, 4.2.1.20), encoded by (fig|6666666.1104744.peg.1863) and (fig|6666666.1104744.peg.1862).
- L-Serine + indol → H2O + L-Tryptophan in the cytosol_0. L serine hydro lyase adding indole L tryptophan forming (EC 4.2.1.122, 4.2.1.20), encoded by (fig|6666666.1104744.peg.1862) and (fig|6666666.1104744.peg.1863).
- NH3 + Chorismate → H2O + Pyruvate + H+ + Anthranilate in the cytosol_0. chorismate pyruvate lyase amino accepting anthranilate forming (EC 4.1.3.27), encoded by unknown gene and (fig|6666666.1104744.peg.1867).
- Chorismate → Prephenate in the cytosol_0. Chorismate pyruvatemutase (EC 5.4.99.5), no gene assigned.
- H+ + Prephenate → H2O + CO2 + Phenylpyruvate in the cytosol_0. prephenate hydro lyase decarboxylating phenylpyruvate forming (EC 4.2.1.51, 4.2.1.91), encoded by fig|6666666.1104744.peg.3205.
- NAD + Prephenate → NADH + CO2 + p-hydroxyphenylpyruvate in the cytosol_0. Prephenate:NAD+ oxidoreductase(decarboxylating) (EC 1.3.1.12), no gene assigned.
- NADP + Shikimate ⇌ NADPH + H+ + 3-Dehydroshikimate in the cytosol_0. Shikimate NADP plus 3 oxidoreductase (EC 1.1.1.25, 1.1.1.282), encoded by fig|6666666.1104744.peg.21.
- H2O + Phosphoenolpyruvate + D-Erythrose4-phosphate → Phosphate + DAHP in the cytosol_0. Phosphoenolpyruvate D erythrose 4 phosphate C 1 carboxyvinyltransferase phosphate hydrolysing 2 carboxy 2 oxoethyl forming (EC 2.5.1.54, 4.1.2.15), encoded by unknown gene and (fig|6666666.1104744.peg.253) and unknown gene.
- DAHP → Phosphate + 5-Dehydroquinate in the cytosol_0. 2 Dehydro 3 deoxy D arabino heptonate 7 phosphate phosphate lyase cyclyzing (EC 4.2.3.4), encoded by fig|6666666.1104744.peg.404.
- 5-Dehydroquinate → H2O + 3-Dehydroshikimate in the cytosol_0. 3-Dehydroquinate hydro-lyase (EC 4.2.1.10), encoded by fig|6666666.1104744.peg.471.
- NAD + Pretyrosine → NADH + CO2 + L-Tyrosine in the cytosol_0. L-arogenate:NAD+ oxidoreductase (EC 1.3.1.43, 1.3.1.79), encoded by fig|6666666.1104744.peg.1283.

Subsystem: Phenylalanine, tyrosine and tryptophan biosynthesis